Organism: Homo sapiens

## Associated metabolites
TG(16:0/20:2n6/22:1(13Z)) (PMID 12235169); TG(16:0/20:2n6/24:1(15Z)) (PMID 12235169); TG(16:0/20:2n6/18:2(9Z,12Z)) (PMID 12235169); TG(16:0/20:2n6/18:3(6Z,9Z,12Z)) (PMID 12235169); TG(16:0/20:2n6/20:2n6) (PMID 12235169); TG(16:0/20:2n6/20:3n6) (PMID 12235169); TG(16:0/20:2n6/20:4(5Z,8Z,11Z,14Z)) (PMID 12235169); TG(16:0/20:2n6/22:2(13Z,16Z)) (PMID 12235169); TG(16:0/20:2n6/22:4(7Z,10Z,13Z,16Z)) (PMID 12235169); TG(16:0/20:2n6/22:5(4Z,7Z,10Z,13Z,16Z)) (PMID 12235169); TG(16:0/20:2n6/18:3(9Z,12Z,15Z)) (PMID 12235169); TG(16:0/20:2n6/18:4(6Z,9Z,12Z,15Z)) (PMID 12235169); TG(16:0/20:2n6/20:4(8Z,11Z,14Z,17Z)) (PMID 12235169); TG(16:0/20:2n6/20:5(5Z,8Z,11Z,14Z,17Z)) (PMID 12235169); TG(16:0/20:2n6/22:5(7Z,10Z,13Z,16Z,19Z)) (PMID 12235169); TG(16:0/20:2n6/22:6(4Z,7Z,10Z,13Z,16Z,19Z)) (PMID 12235169); TG(16:0/20:2n6/O-18:0) (PMID 12235169); TG(16:0/20:3n6/16:0) (PMID 12235169); TG(16:0/20:3n6/18:0) (PMID 12235169); TG(16:0/20:3n6/20:0) (PMID 12235169); TG(16:0/20:3n6/22:0) (PMID 12235169); TG(16:0/20:3n6/24:0) (PMID 12235169); TG(16:0/20:3n6/14:1(9Z)) (PMID 12235169); TG(16:0/20:3n6/16:1(9Z)) (PMID 12235169); TG(16:0/20:3n6/18:1(11Z)) (PMID 12235169); TG(16:0/20:3n6/18:1(9Z)) (PMID 12235169); TG(16:0/20:3n6/20:1(11Z)) (PMID 12235169); TG(16:0/20:3n6/20:3(5Z,8Z,11Z)) (PMID 12235169); TG(16:0/20:3n6/22:1(13Z)) (PMID 12235169); TG(16:0/20:3n6/24:1(15Z)) (PMID 12235169); TG(16:0/20:3n6/18:2(9Z,12Z)) (PMID 12235169); TG(16:0/20:3n6/18:3(6Z,9Z,12Z)) (PMID 12235169); TG(16:0/20:3n6/20:2n6) (PMID 12235169); TG(16:0/20:3n6/20:3n6) (PMID 12235169); TG(16:0/20:3n6/20:4(5Z,8Z,11Z,14Z)) (PMID 12235169); TG(16:0/20:3n6/22:2(13Z,16Z)) (PMID 12235169); TG(16:0/20:3n6/22:4(7Z,10Z,13Z,16Z)) (PMID 12235169); TG(16:0/20:3n6/22:5(4Z,7Z,10Z,13Z,16Z)) (PMID 12235169); TG(16:0/20:3n6/18:3(9Z,12Z,15Z)) (PMID 12235169); TG(16:0/20:3n6/18:4(6Z,9Z,12Z,15Z)) (PMID 12235169); TG(16:0/20:3n6/20:4(8Z,11Z,14Z,17Z)) (PMID 12235169); TG(16:0/20:3n6/20:5(5Z,8Z,11Z,14Z,17Z)) (PMID 12235169); TG(16:0/20:3n6/22:5(7Z,10Z,13Z,16Z,19Z)) (PMID 12235169); TG(16:0/20:3n6/22:6(4Z,7Z,10Z,13Z,16Z,19Z)) (PMID 12235169); TG(16:0/20:3n6/O-18:0) (PMID 12235169); TG(16:0/20:4(5Z,8Z,11Z,14Z)/16:0) (PMID 12235169); TG(16:0/20:4(5Z,8Z,11Z,14Z)/18:0) (PMID 12235169); TG(16:0/20:4(5Z,8Z,11Z,14Z)/20:0) (PMID 12235169); TG(16:0/20:4(5Z,8Z,11Z,14Z)/22:0) (PMID 12235169); TG(16:0/20:4(5Z,8Z,11Z,14Z)/24:0) (PMID 12235169); TG(16:0/20:4(5Z,8Z,11Z,14Z)/14:1(9Z)) (PMID 12235169); TG(16:0/20:4(5Z,8Z,11Z,14Z)/16:1(9Z)) (PMID 12235169); TG(16:0/20:4(5Z,8Z,11Z,14Z)/18:1(11Z)) (PMID 12235169); TG(16:0/20:4(5Z,8Z,11Z,14Z)/18:1(9Z)) (PMID 12235169); TG(16:0/20:4(5Z,8Z,11Z,14Z)/20:1(11Z)) (PMID 12235169); TG(16:0/20:4(5Z,8Z,11Z,14Z)/20:3(5Z,8Z,11Z)) (PMID 12235169); TG(16:0/20:4(5Z,8Z,11Z,14Z)/22:1(13Z)) (PMID 12235169); TG(16:0/20:4(5Z,8Z,11Z,14Z)/24:1(15Z)) (PMID 12235169); TG(16:0/20:4(5Z,8Z,11Z,14Z)/18:2(9Z,12Z)) (PMID 12235169); TG(16:0/20:4(5Z,8Z,11Z,14Z)/18:3(6Z,9Z,12Z)) (PMID 12235169); TG(16:0/20:4(5Z,8Z,11Z,14Z)/20:2n6) (PMID 12235169); TG(16:0/20:4(5Z,8Z,11Z,14Z)/20:3n6) (PMID 12235169); TG(16:0/20:4(5Z,8Z,11Z,14Z)/22:2(13Z,16Z)) (PMID 12235169); TG(16:0/20:4(5Z,8Z,11Z,14Z)/22:4(7Z,10Z,13Z,16Z)) (PMID 12235169); TG(16:0/20:4(5Z,8Z,11Z,14Z)/22:5(4Z,7Z,10Z,13Z,16Z)) (PMID 12235169); TG(16:0/20:4(5Z,8Z,11Z,14Z)/18:3(9Z,12Z,15Z)) (PMID 12235169); TG(16:0/20:4(5Z,8Z,11Z,14Z)/18:4(6Z,9Z,12Z,15Z)) (PMID 12235169); TG(16:0/20:4(5Z,8Z,11Z,14Z)/20:4(8Z,11Z,14Z,17Z)) (PMID 12235169); TG(16:0/20:4(5Z,8Z,11Z,14Z)/20:5(5Z,8Z,11Z,14Z,17Z)) (PMID 12235169); TG(16:0/20:4(5Z,8Z,11Z,14Z)/22:5(7Z,10Z,13Z,16Z,19Z)) (PMID 12235169); TG(16:0/20:4(5Z,8Z,11Z,14Z)/22:6(4Z,7Z,10Z,13Z,16Z,19Z)) (PMID 12235169); TG(16:0/20:4(5Z,8Z,11Z,14Z)/O-18:0) (PMID 12235169); TG(16:0/22:2(13Z,16Z)/16:0) (PMID 12235169); TG(16:0/22:2(13Z,16Z)/18:0) (PMID 12235169); TG(16:0/22:2(13Z,16Z)/20:0) (PMID 12235169); TG(16:0/22:2(13Z,16Z)/22:0) (PMID 12235169); TG(16:0/22:2(13Z,16Z)/24:0) (PMID 12235169); TG(16:0/22:2(13Z,16Z)/14:1(9Z)) (PMID 12235169); TG(16:0/22:2(13Z,16Z)/16:1(9Z)) (PMID 12235169); TG(16:0/22:2(13Z,16Z)/18:1(11Z)) (PMID 12235169); TG(16:0/22:2(13Z,16Z)/18:1(9Z)) (PMID 12235169); TG(16:0/22:2(13Z,16Z)/20:1(11Z)) (PMID 12235169); TG(16:0/22:2(13Z,16Z)/20:3(5Z,8Z,11Z)) (PMID 12235169); TG(16:0/22:2(13Z,16Z)/22:1(13Z)) (PMID 12235169); TG(16:0/22:2(13Z,16Z)/24:1(15Z)) (PMID 12235169); TG(16:0/22:2(13Z,16Z)/18:2(9Z,12Z)) (PMID 12235169); TG(16:0/22:2(13Z,16Z)/18:3(6Z,9Z,12Z)) (PMID 12235169); TG(16:0/22:2(13Z,16Z)/20:2n6) (PMID 12235169); TG(16:0/22:2(13Z,16Z)/20:3n6) (PMID 12235169); TG(16:0/22:2(13Z,16Z)/20:4(5Z,8Z,11Z,14Z)) (PMID 12235169); TG(16:0/22:2(13Z,16Z)/22:2(13Z,16Z)) (PMID 12235169); TG(16:0/22:2(13Z,16Z)/22:4(7Z,10Z,13Z,16Z)) (PMID 12235169); TG(16:0/22:2(13Z,16Z)/22:5(4Z,7Z,10Z,13Z,16Z)) (PMID 12235169); TG(16:0/22:2(13Z,16Z)/18:3(9Z,12Z,15Z)) (PMID 12235169); TG(16:0/22:2(13Z,16Z)/18:4(6Z,9Z,12Z,15Z)) (PMID 12235169); TG(16:0/22:2(13Z,16Z)/20:4(8Z,11Z,14Z,17Z)) (PMID 12235169); TG(16:0/22:2(13Z,16Z)/20:5(5Z,8Z,11Z,14Z,17Z)) (PMID 12235169); TG(16:0/22:2(13Z,16Z)/22:5(7Z,10Z,13Z,16Z,19Z)) (PMID 12235169); TG(16:0/22:2(13Z,16Z)/22:6(4Z,7Z,10Z,13Z,16Z,19Z)) (PMID 12235169); TG(16:0/22:2(13Z,16Z)/O-18:0) (PMID 12235169); TG(16:0/22:4(7Z,10Z,13Z,16Z)/16:0) (PMID 12235169); TG(16:0/22:4(7Z,10Z,13Z,16Z)/18:0) (PMID 12235169); TG(16:0/22:4(7Z,10Z,13Z,16Z)/20:0) (PMID 12235169); TG(16:0/22:4(7Z,10Z,13Z,16Z)/22:0) (PMID 12235169); TG(16:0/22:4(7Z,10Z,13Z,16Z)/24:0) (PMID 12235169); TG(16:0/22:4(7Z,10Z,13Z,16Z)/14:1(9Z)) (PMID 12235169); TG(16:0/22:4(7Z,10Z,13Z,16Z)/16:1(9Z)) (PMID 12235169); TG(16:0/22:4(7Z,10Z,13Z,16Z)/18:1(11Z)) (PMID 12235169); TG(16:0/22:4(7Z,10Z,13Z,16Z)/18:1(9Z)) (PMID 12235169); TG(16:0/22:4(7Z,10Z,13Z,16Z)/20:1(11Z)) (PMID 12235169); TG(16:0/22:4(7Z,10Z,13Z,16Z)/20:3(5Z,8Z,11Z)) (PMID 12235169); TG(16:0/22:4(7Z,10Z,13Z,16Z)/22:1(13Z)) (PMID 12235169); TG(16:0/22:4(7Z,10Z,13Z,16Z)/24:1(15Z)) (PMID 12235169); TG(16:0/22:4(7Z,10Z,13Z,16Z)/18:2(9Z,12Z)) (PMID 12235169); TG(16:0/22:4(7Z,10Z,13Z,16Z)/18:3(6Z,9Z,12Z)) (PMID 12235169); TG(16:0/22:4(7Z,10Z,13Z,16Z)/20:2n6) (PMID 12235169); TG(16:0/22:4(7Z,10Z,13Z,16Z)/20:3n6) (PMID 12235169); TG(16:0/22:4(7Z,10Z,13Z,16Z)/20:4(5Z,8Z,11Z,14Z)) (PMID 12235169); TG(16:0/22:4(7Z,10Z,13Z,16Z)/22:2(13Z,16Z)) (PMID 12235169); TG(16:0/22:4(7Z,10Z,13Z,16Z)/22:4(7Z,10Z,13Z,16Z)) (PMID 12235169); TG(16:0/22:4(7Z,10Z,13Z,16Z)/22:5(4Z,7Z,10Z,13Z,16Z)) (PMID 12235169); TG(16:0/22:4(7Z,10Z,13Z,16Z)/18:3(9Z,12Z,15Z)) (PMID 12235169); TG(16:0/22:4(7Z,10Z,13Z,16Z)/18:4(6Z,9Z,12Z,15Z)) (PMID 12235169); TG(16:0/22:4(7Z,10Z,13Z,16Z)/20:4(8Z,11Z,14Z,17Z)) (PMID 12235169); TG(16:0/22:4(7Z,10Z,13Z,16Z)/20:5(5Z,8Z,11Z,14Z,17Z)) (PMID 12235169); TG(16:0/22:4(7Z,10Z,13Z,16Z)/22:5(7Z,10Z,13Z,16Z,19Z)) (PMID 12235169); TG(16:0/22:4(7Z,10Z,13Z,16Z)/22:6(4Z,7Z,10Z,13Z,16Z,19Z)) (PMID 12235169); TG(16:0/22:4(7Z,10Z,13Z,16Z)/O-18:0) (PMID 12235169); TG(16:0/22:5(4Z,7Z,10Z,13Z,16Z)/16:0) (PMID 12235169); TG(16:0/22:5(4Z,7Z,10Z,13Z,16Z)/18:0) (PMID 12235169); TG(16:0/22:5(4Z,7Z,10Z,13Z,16Z)/20:0) (PMID 12235169); TG(16:0/22:5(4Z,7Z,10Z,13Z,16Z)/22:0) (PMID 12235169); TG(16:0/22:5(4Z,7Z,10Z,13Z,16Z)/24:0) (PMID 12235169); TG(16:0/22:5(4Z,7Z,10Z,13Z,16Z)/14:1(9Z)) (PMID 12235169); TG(16:0/22:5(4Z,7Z,10Z,13Z,16Z)/16:1(9Z)) (PMID 12235169); TG(16:0/22:5(4Z,7Z,10Z,13Z,16Z)/18:1(11Z)) (PMID 12235169); TG(16:0/22:5(4Z,7Z,10Z,13Z,16Z)/18:1(9Z)) (PMID 12235169); TG(16:0/22:5(4Z,7Z,10Z,13Z,16Z)/20:1(11Z)) (PMID 12235169); TG(16:0/22:5(4Z,7Z,10Z,13Z,16Z)/20:3(5Z,8Z,11Z)) (PMID 12235169); TG(16:0/22:5(4Z,7Z,10Z,13Z,16Z)/22:1(13Z)) (PMID 12235169); TG(16:0/22:5(4Z,7Z,10Z,13Z,16Z)/24:1(15Z)) (PMID 12235169); TG(16:0/22:5(4Z,7Z,10Z,13Z,16Z)/18:2(9Z,12Z)) (PMID 12235169); TG(16:0/22:5(4Z,7Z,10Z,13Z,16Z)/18:3(6Z,9Z,12Z)) (PMID 12235169); TG(16:0/22:5(4Z,7Z,10Z,13Z,16Z)/20:2n6) (PMID 12235169); TG(16:0/22:5(4Z,7Z,10Z,13Z,16Z)/20:3n6) (PMID 12235169); TG(16:0/22:5(4Z,7Z,10Z,13Z,16Z)/20:4(5Z,8Z,11Z,14Z)) (PMID 12235169); TG(16:0/22:5(4Z,7Z,10Z,13Z,16Z)/22:2(13Z,16Z)) (PMID 12235169); TG(16:0/22:5(4Z,7Z,10Z,13Z,16Z)/22:4(7Z,10Z,13Z,16Z)) (PMID 12235169); TG(16:0/22:5(4Z,7Z,10Z,13Z,16Z)/22:5(4Z,7Z,10Z,13Z,16Z)) (PMID 12235169); TG(16:0/22:5(4Z,7Z,10Z,13Z,16Z)/18:3(9Z,12Z,15Z)) (PMID 12235169); TG(16:0/22:5(4Z,7Z,10Z,13Z,16Z)/18:4(6Z,9Z,12Z,15Z)) (PMID 12235169); TG(16:0/22:5(4Z,7Z,10Z,13Z,16Z)/20:4(8Z,11Z,14Z,17Z)) (PMID 12235169); TG(16:0/22:5(4Z,7Z,10Z,13Z,16Z)/20:5(5Z,8Z,11Z,14Z,17Z)) (PMID 12235169); TG(16:0/22:5(4Z,7Z,10Z,13Z,16Z)/22:5(7Z,10Z,13Z,16Z,19Z)) (PMID 12235169); TG(16:0/22:5(4Z,7Z,10Z,13Z,16Z)/22:6(4Z,7Z,10Z,13Z,16Z,19Z)) (PMID 12235169); TG(16:0/22:5(4Z,7Z,10Z,13Z,16Z)/O-18:0) (PMID 12235169); TG(16:0/18:3(9Z,12Z,15Z)/16:0) (PMID 12235169); TG(16:0/18:3(9Z,12Z,15Z)/18:0) (PMID 12235169); TG(16:0/18:3(9Z,12Z,15Z)/20:0) (PMID 12235169); TG(16:0/18:3(9Z,12Z,15Z)/22:0) (PMID 12235169); TG(16:0/18:3(9Z,12Z,15Z)/24:0) (PMID 12235169); TG(16:0/18:3(9Z,12Z,15Z)/14:1(9Z)) (PMID 12235169); TG(16:0/18:3(9Z,12Z,15Z)/16:1(9Z)) (PMID 12235169); TG(16:0/18:3(9Z,12Z,15Z)/18:1(11Z)) (PMID 12235169); TG(16:0/18:3(9Z,12Z,15Z)/18:1(9Z)) (PMID 12235169); TG(16:0/18:3(9Z,12Z,15Z)/20:1(11Z)) (PMID 12235169); TG(16:0/18:3(9Z,12Z,15Z)/20:3(5Z,8Z,11Z)) (PMID 12235169); TG(16:0/18:3(9Z,12Z,15Z)/22:1(13Z)) (PMID 12235169); TG(16:0/18:3(9Z,12Z,15Z)/24:1(15Z)) (PMID 12235169); TG(16:0/18:3(9Z,12Z,15Z)/18:2(9Z,12Z)) (PMID 12235169); TG(16:0/18:3(9Z,12Z,15Z)/18:3(6Z,9Z,12Z)) (PMID 12235169); TG(16:0/18:3(9Z,12Z,15Z)/20:2n6) (PMID 12235169); TG(16:0/18:3(9Z,12Z,15Z)/20:3n6) (PMID 12235169); TG(16:0/18:3(9Z,12Z,15Z)/20:4(5Z,8Z,11Z,14Z)) (PMID 12235169); TG(16:0/18:3(9Z,12Z,15Z)/22:2(13Z,16Z)) (PMID 12235169); TG(16:0/18:3(9Z,12Z,15Z)/22:4(7Z,10Z,13Z,16Z)) (PMID 12235169); TG(16:0/18:3(9Z,12Z,15Z)/22:5(4Z,7Z,10Z,13Z,16Z)) (PMID 12235169); TG(16:0/18:3(9Z,12Z,15Z)/18:3(9Z,12Z,15Z)) (PMID 12235169); TG(16:0/18:3(9Z,12Z,15Z)/18:4(6Z,9Z,12Z,15Z)) (PMID 12235169); TG(16:0/18:3(9Z,12Z,15Z)/20:4(8Z,11Z,14Z,17Z)) (PMID 12235169); TG(16:0/18:3(9Z,12Z,15Z)/20:5(5Z,8Z,11Z,14Z,17Z)) (PMID 12235169); TG(16:0/18:3(9Z,12Z,15Z)/22:5(7Z,10Z,13Z,16Z,19Z)) (PMID 12235169); TG(16:0/18:3(9Z,12Z,15Z)/22:6(4Z,7Z,10Z,13Z,16Z,19Z)) (PMID 12235169); TG(16:0/18:3(9Z,12Z,15Z)/O-18:0) (PMID 12235169); TG(16:0/18:4(6Z,9Z,12Z,15Z)/16:0) (PMID 12235169); TG(16:0/18:4(6Z,9Z,12Z,15Z)/18:0) (PMID 12235169); TG(16:0/18:4(6Z,9Z,12Z,15Z)/20:0) (PMID 12235169); TG(16:0/18:4(6Z,9Z,12Z,15Z)/22:0) (PMID 12235169); TG(16:0/18:4(6Z,9Z,12Z,15Z)/24:0) (PMID 12235169); TG(16:0/18:4(6Z,9Z,12Z,15Z)/14:1(9Z)) (PMID 12235169); TG(16:0/18:4(6Z,9Z,12Z,15Z)/16:1(9Z)) (PMID 12235169); TG(16:0/18:4(6Z,9Z,12Z,15Z)/18:1(11Z)) (PMID 12235169); TG(16:0/18:4(6Z,9Z,12Z,15Z)/18:1(9Z)) (PMID 12235169); TG(16:0/18:4(6Z,9Z,12Z,15Z)/20:1(11Z)) (PMID 12235169); TG(16:0/18:4(6Z,9Z,12Z,15Z)/20:3(5Z,8Z,11Z)) (PMID 12235169); TG(16:0/18:4(6Z,9Z,12Z,15Z)/22:1(13Z)) (PMID 12235169); TG(16:0/18:4(6Z,9Z,12Z,15Z)/24:1(15Z)) (PMID 12235169); TG(16:0/18:4(6Z,9Z,12Z,15Z)/18:2(9Z,12Z)) (PMID 12235169); TG(16:0/18:4(6Z,9Z,12Z,15Z)/18:3(6Z,9Z,12Z)) (PMID 12235169); TG(16:0/18:4(6Z,9Z,12Z,15Z)/20:2n6) (PMID 12235169); TG(16:0/18:4(6Z,9Z,12Z,15Z)/20:3n6) (PMID 12235169); TG(16:0/18:4(6Z,9Z,12Z,15Z)/20:4(5Z,8Z,11Z,14Z)) (PMID 12235169); TG(16:0/18:4(6Z,9Z,12Z,15Z)/22:2(13Z,16Z)) (PMID 12235169); TG(16:0/18:4(6Z,9Z,12Z,15Z)/22:4(7Z,10Z,13Z,16Z)) (PMID 12235169); TG(16:0/18:4(6Z,9Z,12Z,15Z)/22:5(4Z,7Z,10Z,13Z,16Z)) (PMID 12235169); TG(16:0/18:4(6Z,9Z,12Z,15Z)/18:3(9Z,12Z,15Z)) (PMID 12235169); TG(16:0/18:4(6Z,9Z,12Z,15Z)/18:4(6Z,9Z,12Z,15Z)) (PMID 12235169); TG(16:0/18:4(6Z,9Z,12Z,15Z)/20:4(8Z,11Z,14Z,17Z)) (PMID 12235169); TG(16:0/18:4(6Z,9Z,12Z,15Z)/20:5(5Z,8Z,11Z,14Z,17Z)) (PMID 12235169); TG(16:0/18:4(6Z,9Z,12Z,15Z)/22:5(7Z,10Z,13Z,16Z,19Z)) (PMID 12235169); TG(16:0/18:4(6Z,9Z,12Z,15Z)/22:6(4Z,7Z,10Z,13Z,16Z,19Z)) (PMID 12235169); TG(16:0/18:4(6Z,9Z,12Z,15Z)/O-18:0) (PMID 12235169); TG(16:0/20:4(8Z,11Z,14Z,17Z)/16:0) (PMID 12235169); TG(16:0/20:4(8Z,11Z,14Z,17Z)/18:0) (PMID 12235169); TG(16:0/20:4(8Z,11Z,14Z,17Z)/20:0) (PMID 12235169); TG(16:0/20:4(8Z,11Z,14Z,17Z)/22:0) (PMID 12235169); TG(16:0/20:4(8Z,11Z,14Z,17Z)/24:0) (PMID 12235169); TG(16:0/20:4(8Z,11Z,14Z,17Z)/14:1(9Z)) (PMID 12235169); TG(16:0/20:4(8Z,11Z,14Z,17Z)/16:1(9Z)) (PMID 12235169); TG(16:0/20:4(8Z,11Z,14Z,17Z)/18:1(11Z)) (PMID 12235169); TG(16:0/20:4(8Z,11Z,14Z,17Z)/18:1(9Z)) (PMID 12235169); TG(16:0/20:4(8Z,11Z,14Z,17Z)/20:1(11Z)) (PMID 12235169); TG(16:0/20:4(8Z,11Z,14Z,17Z)/20:3(5Z,8Z,11Z)) (PMID 12235169); TG(16:0/20:4(8Z,11Z,14Z,17Z)/22:1(13Z)) (PMID 12235169); TG(16:0/20:4(8Z,11Z,14Z,17Z)/24:1(15Z)) (PMID 12235169); TG(16:0/20:4(8Z,11Z,14Z,17Z)/18:2(9Z,12Z)) (PMID 12235169); TG(16:0/20:4(8Z,11Z,14Z,17Z)/18:3(6Z,9Z,12Z)) (PMID 12235169); TG(16:0/20:4(8Z,11Z,14Z,17Z)/20:2n6) (PMID 12235169); TG(16:0/20:4(8Z,11Z,14Z,17Z)/20:3n6) (PMID 12235169); TG(16:0/20:4(8Z,11Z,14Z,17Z)/20:4(5Z,8Z,11Z,14Z)) (PMID 12235169); TG(16:0/20:4(8Z,11Z,14Z,17Z)/22:2(13Z,16Z)) (PMID 12235169); TG(16:0/20:4(8Z,11Z,14Z,17Z)/22:4(7Z,10Z,13Z,16Z)) (PMID 12235169); TG(16:0/20:4(8Z,11Z,14Z,17Z)/22:5(4Z,7Z,10Z,13Z,16Z)) (PMID 12235169); TG(16:0/20:4(8Z,11Z,14Z,17Z)/18:3(9Z,12Z,15Z)) (PMID 12235169); TG(16:0/20:4(8Z,11Z,14Z,17Z)/18:4(6Z,9Z,12Z,15Z)) (PMID 12235169); TG(16:0/20:4(8Z,11Z,14Z,17Z)/20:4(8Z,11Z,14Z,17Z)) (PMID 12235169); TG(16:0/20:4(8Z,11Z,14Z,17Z)/20:5(5Z,8Z,11Z,14Z,17Z)) (PMID 12235169); TG(16:0/20:4(8Z,11Z,14Z,17Z)/22:5(7Z,10Z,13Z,16Z,19Z)) (PMID 12235169); TG(16:0/20:4(8Z,11Z,14Z,17Z)/22:6(4Z,7Z,10Z,13Z,16Z,19Z)) (PMID 12235169); TG(16:0/20:4(8Z,11Z,14Z,17Z)/O-18:0) (PMID 12235169); TG(16:0/20:5(5Z,8Z,11Z,14Z,17Z)/16:0) (PMID 12235169); TG(16:0/20:5(5Z,8Z,11Z,14Z,17Z)/18:0) (PMID 12235169); TG(16:0/20:5(5Z,8Z,11Z,14Z,17Z)/20:0) (PMID 12235169); TG(16:0/20:5(5Z,8Z,11Z,14Z,17Z)/22:0) (PMID 12235169); TG(16:0/20:5(5Z,8Z,11Z,14Z,17Z)/24:0) (PMID 12235169); TG(16:0/20:5(5Z,8Z,11Z,14Z,17Z)/14:1(9Z)) (PMID 12235169); TG(16:0/20:5(5Z,8Z,11Z,14Z,17Z)/16:1(9Z)) (PMID 12235169); TG(16:0/20:5(5Z,8Z,11Z,14Z,17Z)/18:1(11Z)) (PMID 12235169); TG(16:0/20:5(5Z,8Z,11Z,14Z,17Z)/18:1(9Z)) (PMID 12235169); TG(16:0/20:5(5Z,8Z,11Z,14Z,17Z)/20:1(11Z)) (PMID 12235169); TG(16:0/20:5(5Z,8Z,11Z,14Z,17Z)/20:3(5Z,8Z,11Z)) (PMID 12235169); TG(16:0/20:5(5Z,8Z,11Z,14Z,17Z)/22:1(13Z)) (PMID 12235169); TG(16:0/20:5(5Z,8Z,11Z,14Z,17Z)/24:1(15Z)) (PMID 12235169); TG(16:0/20:5(5Z,8Z,11Z,14Z,17Z)/18:2(9Z,12Z)) (PMID 12235169); TG(16:0/20:5(5Z,8Z,11Z,14Z,17Z)/18:3(6Z,9Z,12Z)) (PMID 12235169); TG(16:0/20:5(5Z,8Z,11Z,14Z,17Z)/20:2n6) (PMID 12235169); TG(16:0/20:5(5Z,8Z,11Z,14Z,17Z)/20:3n6) (PMID 12235169); TG(16:0/20:5(5Z,8Z,11Z,14Z,17Z)/20:4(5Z,8Z,11Z,14Z)) (PMID 12235169); TG(16:0/20:5(5Z,8Z,11Z,14Z,17Z)/22:2(13Z,16Z)) (PMID 12235169); TG(16:0/20:5(5Z,8Z,11Z,14Z,17Z)/22:4(7Z,10Z,13Z,16Z)) (PMID 12235169); TG(16:0/20:5(5Z,8Z,11Z,14Z,17Z)/22:5(4Z,7Z,10Z,13Z,16Z)) (PMID 12235169); TG(16:0/20:5(5Z,8Z,11Z,14Z,17Z)/18:3(9Z,12Z,15Z)) (PMID 12235169); TG(16:0/20:5(5Z,8Z,11Z,14Z,17Z)/18:4(6Z,9Z,12Z,15Z)) (PMID 12235169); TG(16:0/20:5(5Z,8Z,11Z,14Z,17Z)/20:4(8Z,11Z,14Z,17Z)) (PMID 12235169); TG(16:0/20:5(5Z,8Z,11Z,14Z,17Z)/20:5(5Z,8Z,11Z,14Z,17Z)) (PMID 12235169); TG(16:0/20:5(5Z,8Z,11Z,14Z,17Z)/22:5(7Z,10Z,13Z,16Z,19Z)) (PMID 12235169); TG(16:0/20:5(5Z,8Z,11Z,14Z,17Z)/22:6(4Z,7Z,10Z,13Z,16Z,19Z)) (PMID 12235169); TG(16:0/20:5(5Z,8Z,11Z,14Z,17Z)/O-18:0) (PMID 12235169); TG(16:0/22:5(7Z,10Z,13Z,16Z,19Z)/16:0) (PMID 12235169); TG(16:0/22:5(7Z,10Z,13Z,16Z,19Z)/18:0) (PMID 12235169); TG(16:0/22:5(7Z,10Z,13Z,16Z,19Z)/20:0) (PMID 12235169); TG(16:0/22:5(7Z,10Z,13Z,16Z,19Z)/22:0) (PMID 12235169); TG(16:0/22:5(7Z,10Z,13Z,16Z,19Z)/24:0) (PMID 12235169); TG(16:0/22:5(7Z,10Z,13Z,16Z,19Z)/14:1(9Z)) (PMID 12235169); TG(16:0/22:5(7Z,10Z,13Z,16Z,19Z)/16:1(9Z)) (PMID 12235169); TG(16:0/22:5(7Z,10Z,13Z,16Z,19Z)/18:1(11Z)) (PMID 12235169); TG(16:0/22:5(7Z,10Z,13Z,16Z,19Z)/18:1(9Z)) (PMID 12235169); TG(16:0/22:5(7Z,10Z,13Z,16Z,19Z)/20:1(11Z)) (PMID 12235169); TG(16:0/22:5(7Z,10Z,13Z,16Z,19Z)/20:3(5Z,8Z,11Z)) (PMID 12235169); TG(16:0/22:5(7Z,10Z,13Z,16Z,19Z)/22:1(13Z)) (PMID 12235169); TG(16:0/22:5(7Z,10Z,13Z,16Z,19Z)/24:1(15Z)) (PMID 12235169); TG(16:0/22:5(7Z,10Z,13Z,16Z,19Z)/18:2(9Z,12Z)) (PMID 12235169); TG(16:0/22:5(7Z,10Z,13Z,16Z,19Z)/18:3(6Z,9Z,12Z)) (PMID 12235169); TG(16:0/22:5(7Z,10Z,13Z,16Z,19Z)/20:2n6) (PMID 12235169); TG(16:0/22:5(7Z,10Z,13Z,16Z,19Z)/20:3n6) (PMID 12235169); TG(16:0/22:5(7Z,10Z,13Z,16Z,19Z)/20:4(5Z,8Z,11Z,14Z)) (PMID 12235169); TG(16:0/22:5(7Z,10Z,13Z,16Z,19Z)/22:2(13Z,16Z)) (PMID 12235169); TG(16:0/22:5(7Z,10Z,13Z,16Z,19Z)/22:4(7Z,10Z,13Z,16Z)) (PMID 12235169); TG(16:0/22:5(7Z,10Z,13Z,16Z,19Z)/22:5(4Z,7Z,10Z,13Z,16Z)) (PMID 12235169); TG(16:0/22:5(7Z,10Z,13Z,16Z,19Z)/18:3(9Z,12Z,15Z)) (PMID 12235169); TG(16:0/22:5(7Z,10Z,13Z,16Z,19Z)/18:4(6Z,9Z,12Z,15Z)) (PMID 12235169); TG(16:0/22:5(7Z,10Z,13Z,16Z,19Z)/20:4(8Z,11Z,14Z,17Z)) (PMID 12235169); TG(16:0/22:5(7Z,10Z,13Z,16Z,19Z)/20:5(5Z,8Z,11Z,14Z,17Z)) (PMID 12235169); TG(16:0/22:5(7Z,10Z,13Z,16Z,19Z)/22:5(7Z,10Z,13Z,16Z,19Z)) (PMID 12235169); TG(16:0/22:5(7Z,10Z,13Z,16Z,19Z)/22:6(4Z,7Z,10Z,13Z,16Z,19Z)) (PMID 12235169); TG(16:0/22:5(7Z,10Z,13Z,16Z,19Z)/O-18:0) (PMID 12235169); TG(16:0/22:6(4Z,7Z,10Z,13Z,16Z,19Z)/16:0) (PMID 12235169); TG(16:0/22:6(4Z,7Z,10Z,13Z,16Z,19Z)/18:0) (PMID 12235169); TG(16:0/22:6(4Z,7Z,10Z,13Z,16Z,19Z)/20:0) (PMID 12235169); TG(16:0/22:6(4Z,7Z,10Z,13Z,16Z,19Z)/22:0) (PMID 12235169); TG(16:0/22:6(4Z,7Z,10Z,13Z,16Z,19Z)/24:0) (PMID 12235169); TG(16:0/22:6(4Z,7Z,10Z,13Z,16Z,19Z)/14:1(9Z)) (PMID 12235169); TG(16:0/22:6(4Z,7Z,10Z,13Z,16Z,19Z)/16:1(9Z)) (PMID 12235169); TG(16:0/22:6(4Z,7Z,10Z,13Z,16Z,19Z)/18:1(11Z)) (PMID 12235169); TG(16:0/22:6(4Z,7Z,10Z,13Z,16Z,19Z)/18:1(9Z)) (PMID 12235169); TG(16:0/22:6(4Z,7Z,10Z,13Z,16Z,19Z)/20:1(11Z)) (PMID 12235169); TG(16:0/22:6(4Z,7Z,10Z,13Z,16Z,19Z)/20:3(5Z,8Z,11Z)) (PMID 12235169); TG(16:0/22:6(4Z,7Z,10Z,13Z,16Z,19Z)/22:1(13Z)) (PMID 12235169); TG(16:0/22:6(4Z,7Z,10Z,13Z,16Z,19Z)/24:1(15Z)) (PMID 12235169); TG(16:0/22:6(4Z,7Z,10Z,13Z,16Z,19Z)/18:2(9Z,12Z)) (PMID 12235169); TG(16:0/22:6(4Z,7Z,10Z,13Z,16Z,19Z)/18:3(6Z,9Z,12Z)) (PMID 12235169); TG(16:0/22:6(4Z,7Z,10Z,13Z,16Z,19Z)/20:2n6) (PMID 12235169); TG(16:0/22:6(4Z,7Z,10Z,13Z,16Z,19Z)/20:3n6) (PMID 12235169); TG(16:0/22:6(4Z,7Z,10Z,13Z,16Z,19Z)/20:4(5Z,8Z,11Z,14Z)) (PMID 12235169); TG(16:0/22:6(4Z,7Z,10Z,13Z,16Z,19Z)/22:2(13Z,16Z)) (PMID 12235169); TG(16:0/22:6(4Z,7Z,10Z,13Z,16Z,19Z)/22:4(7Z,10Z,13Z,16Z)) (PMID 12235169); TG(16:0/22:6(4Z,7Z,10Z,13Z,16Z,19Z)/22:5(4Z,7Z,10Z,13Z,16Z)) (PMID 12235169); TG(16:0/22:6(4Z,7Z,10Z,13Z,16Z,19Z)/18:3(9Z,12Z,15Z)) (PMID 12235169); TG(16:0/22:6(4Z,7Z,10Z,13Z,16Z,19Z)/18:4(6Z,9Z,12Z,15Z)) (PMID 12235169); TG(16:0/22:6(4Z,7Z,10Z,13Z,16Z,19Z)/20:4(8Z,11Z,14Z,17Z)) (PMID 12235169); TG(16:0/22:6(4Z,7Z,10Z,13Z,16Z,19Z)/20:5(5Z,8Z,11Z,14Z,17Z)) (PMID 12235169); TG(16:0/22:6(4Z,7Z,10Z,13Z,16Z,19Z)/22:5(7Z,10Z,13Z,16Z,19Z)) (PMID 12235169); TG(16:0/22:6(4Z,7Z,10Z,13Z,16Z,19Z)/22:6(4Z,7Z,10Z,13Z,16Z,19Z)) (PMID 12235169); TG(16:0/22:6(4Z,7Z,10Z,13Z,16Z,19Z)/O-18:0) (PMID 12235169); TG(16:0/O-18:0/16:0) (PMID 12235169); TG(16:0/O-18:0/18:0) (PMID 12235169); TG(16:0/O-18:0/20:0) (PMID 12235169); TG(16:0/O-18:0/22:0) (PMID 12235169); TG(16:0/O-18:0/24:0) (PMID 12235169); TG(16:0/O-18:0/14:1(9Z)) (PMID 12235169); TG(16:0/O-18:0/16:1(9Z)) (PMID 12235169); TG(16:0/O-18:0/18:1(11Z)) (PMID 12235169); TG(16:0/O-18:0/18:1(9Z)) (PMID 12235169); TG(16:0/O-18:0/20:1(11Z)) (PMID 12235169); TG(16:0/O-18:0/20:3(5Z,8Z,11Z)) (PMID 12235169); TG(16:0/O-18:0/22:1(13Z)) (PMID 12235169); TG(16:0/O-18:0/24:1(15Z)) (PMID 12235169); TG(16:0/O-18:0/18:2(9Z,12Z)) (PMID 12235169); TG(16:0/O-18:0/18:3(6Z,9Z,12Z)) (PMID 12235169); TG(16:0/O-18:0/20:2n6) (PMID 12235169); TG(16:0/O-18:0/20:3n6) (PMID 12235169); TG(16:0/O-18:0/20:4(5Z,8Z,11Z,14Z)) (PMID 12235169); TG(16:0/O-18:0/22:2(13Z,16Z)) (PMID 12235169); TG(16:0/O-18:0/22:4(7Z,10Z,13Z,16Z)) (PMID 12235169); TG(16:0/O-18:0/22:5(4Z,7Z,10Z,13Z,16Z)) (PMID 12235169); TG(16:0/O-18:0/18:3(9Z,12Z,15Z)) (PMID 12235169); TG(16:0/O-18:0/18:4(6Z,9Z,12Z,15Z)) (PMID 12235169); TG(16:0/O-18:0/20:4(8Z,11Z,14Z,17Z)) (PMID 12235169); TG(16:0/O-18:0/20:5(5Z,8Z,11Z,14Z,17Z)) (PMID 12235169); TG(16:0/O-18:0/22:5(7Z,10Z,13Z,16Z,19Z)) (PMID 12235169); TG(16:0/O-18:0/22:6(4Z,7Z,10Z,13Z,16Z,19Z)) (PMID 12235169); TG(18:0/14:0/20:0) (PMID 12235169); TG(18:0/14:0/22:0) (PMID 12235169); TG(18:0/14:0/24:0) (PMID 12235169); TG(18:0/14:0/14:1(9Z)) (PMID 12235169); TG(18:0/14:0/20:1(11Z)) (PMID 12235169); TG(18:0/14:0/20:3(5Z,8Z,11Z)) (PMID 12235169); TG(18:0/14:0/22:1(13Z)) (PMID 12235169); TG(18:0/14:0/24:1(15Z)) (PMID 12235169); TG(18:0/14:0/18:3(6Z,9Z,12Z)) (PMID 12235169); TG(18:0/14:0/20:2n6) (PMID 12235169); TG(18:0/14:0/20:3n6) (PMID 12235169); TG(18:0/14:0/20:4(5Z,8Z,11Z,14Z)) (PMID 12235169); TG(18:0/14:0/22:2(13Z,16Z)) (PMID 12235169); TG(18:0/14:0/22:4(7Z,10Z,13Z,16Z)) (PMID 12235169); TG(18:0/14:0/22:5(4Z,7Z,10Z,13Z,16Z)) (PMID 12235169); TG(18:0/14:0/18:3(9Z,12Z,15Z)) (PMID 12235169); TG(18:0/14:0/18:4(6Z,9Z,12Z,15Z)) (PMID 12235169); TG(18:0/14:0/20:4(8Z,11Z,14Z,17Z)) (PMID 12235169); TG(18:0/14:0/20:5(5Z,8Z,11Z,14Z,17Z)) (PMID 12235169); TG(18:0/14:0/22:5(7Z,10Z,13Z,16Z,19Z)) (PMID 12235169); TG(18:0/14:0/22:6(4Z,7Z,10Z,13Z,16Z,19Z)) (PMID 12235169); TG(18:0/14:0/O-18:0) (PMID 12235169); TG(18:0/15:0/18:0) (PMID 12235169); TG(18:0/15:0/20:0) (PMID 12235169); TG(18:0/15:0/22:0) (PMID 12235169); TG(18:0/15:0/24:0) (PMID 12235169); TG(18:0/15:0/14:1(9Z)) (PMID 12235169); TG(18:0/15:0/16:1(9Z)) (PMID 12235169); TG(18:0/15:0/18:1(11Z)) (PMID 12235169); TG(18:0/15:0/18:1(9Z)) (PMID 12235169); TG(18:0/15:0/20:1(11Z)) (PMID 12235169); TG(18:0/15:0/20:3(5Z,8Z,11Z)) (PMID 12235169); TG(18:0/15:0/22:1(13Z)) (PMID 12235169); TG(18:0/15:0/24:1(15Z)) (PMID 12235169); TG(18:0/15:0/18:2(9Z,12Z)) (PMID 12235169); TG(18:0/15:0/18:3(6Z,9Z,12Z)) (PMID 12235169); TG(18:0/15:0/20:2n6) (PMID 12235169); TG(18:0/15:0/20:3n6) (PMID 12235169); TG(18:0/15:0/20:4(5Z,8Z,11Z,14Z)) (PMID 12235169); TG(18:0/15:0/22:2(13Z,16Z)) (PMID 12235169); TG(18:0/15:0/22:4(7Z,10Z,13Z,16Z)) (PMID 12235169); TG(18:0/15:0/22:5(4Z,7Z,10Z,13Z,16Z)) (PMID 12235169); TG(18:0/15:0/18:3(9Z,12Z,15Z)) (PMID 12235169); TG(18:0/15:0/18:4(6Z,9Z,12Z,15Z)) (PMID 12235169); TG(18:0/15:0/20:4(8Z,11Z,14Z,17Z)) (PMID 12235169); TG(18:0/15:0/20:5(5Z,8Z,11Z,14Z,17Z)) (PMID 12235169); TG(18:0/15:0/22:5(7Z,10Z,13Z,16Z,19Z)) (PMID 12235169); TG(18:0/15:0/22:6(4Z,7Z,10Z,13Z,16Z,19Z)) (PMID 12235169); TG(18:0/15:0/O-18:0) (PMID 12235169)

Protein: Long-chain fatty acid transport protein 1 (gene SLC27A1, UniProt Q6PCB7, HMDBP03176, locus 19p13.11); also called FATP-1, Fatty acid transport protein 1, Solute carrier family 27 member 1 (part 6 of 38)